1496.5994.PATRIC.KEGGprot.bhi (csbl/cdifficile_diet_interactions): Vitamin B6 metabolism
Organism: an organism or community that the file does not name
10 reactions and 6 genes.
The model file names no subsystems; reactions are grouped by the subsystem or pathway that their identifiers have in BiGG, VMH, KEGG or MetaCyc, so a group may be only a fragment of its pathway.
Identifiers like metz:METMT2_0748 are KEGG genes, often of other species, which seem to stand in for this genome's matching genes.

- Pyridoxol + O2 -> Pyridoxal + H2O2 in the cytosol. Pyridoxine:oxygen oxidoreductase (deaminating) (EC 1.1.3.12, 1.4.3.5), encoded by metz:METMT2_0748 or ccb:Clocel_4056.
- ATP + Pyridoxal <-> ADP + Pyridoxal phosphate + H+ in the cytosol. Rxnbwi-11.D (EC 2.7.1.35), encoded by cdf:CD630_13530.
- PM + H2O + O2 -> NH3 + H2O2 + Pyridoxal in the cytosol. Pyridoxamine:oxygen oxidoreductase (deaminating) (EC 1.4.3.5), encoded by metz:METMT2_0748 or ccb:Clocel_4056.
- 4-(Phosphonooxy)-threonine + H2O -> 4-Hydroxy-L-threonine + Phosphate in the cytosol. O-Phospho-4-hydroxy-L-threonine phospho-lyase (adding water) (EC 4.2.3.1), encoded by bcg:BCG9842_B3356 or cdf:CD630_21180.
- ATP + Pyridoxol <-> ADP + H+ + Pyridoxine phosphate in the cytosol. 2.7.1.35 (Plastidal) (EC 2.7.1.-), encoded by cdf:CD630_13530.
- Pyridoxine phosphate + O2 -> Pyridoxal phosphate + H2O2 in the cytosol. 1.4.3.5 (Plastidal), encoded by metz:METMT2_0748 or ccb:Clocel_4056.
- ATP + PM <-> ADP + H+ + Pyridoxamine phosphate in the cytosol. 2.7.1.35 (Plastidal), encoded by cdf:CD630_13530.
- Pyridoxamine phosphate + H2O + O2 -> NH3 + Pyridoxal phosphate + H2O2 in the cytosol. 1.4.3.5 (Plastidal), encoded by metz:METMT2_0748 or ccb:Clocel_4056.
- NAD + 4-(Phosphonooxy)-threonine <-> 2-Amino-3-oxo-4-phosphonooxybutyrate + NADH + H+ in the cytosol. NAD-dependent threonine 4-phosphate dehydrogenase (EC 1.1.1.262), encoded by rhj:HZY79_12550.
- H+ + 2-Amino-3-oxo-4-phosphonooxybutyrate -> 3-Amino-2-oxopropyl phosphate + CO2 in the cytosol. rxn05116, encoded by rhj:HZY79_12550.

Genes: metz:METMT2_0748, ccb:Clocel_4056, bcg:BCG9842_B3356, cdf:CD630_21180, cdf:CD630_13530, rhj:HZY79_12550